De Novo Triacylglycerol Biosynthesis TG(10:0/i-19:0/i-19:0) (SMP0108904, PW109947)

Organism: Bos taurus
Category: Metabolic

Summary
A triglyceride (TG, triacylglycerol, TAG, or triacylglyceride) is an ester derived from glycerol and three fatty acids. Triglycerides are the main constituents of body fat in humans and other animals, as well as vegetable fat. They are also present in the blood to enable the bidirectional transference of adipose fat and blood glucose from the liver, and are a major component of human skin oils (Wikipedia). De novo biosynthesis of triglycerides is also known as the phosphatidic acid pathway, and it is mainly associated with the liver and adipose tissue. All membrane-localized enzymes are coloured dark green in the image. First, dihydroxyacetone phosphate (or glycerone phosphate) from glycolysis is used by the cytosolic enzyme glycerol-3-phosphate dehydrogenase [NAD(+)] to synthesize sn-glycerol 3-phosphate. Second, the mitochondrial outer membrane enzyme glycerol-3-phosphate acyltransferase esterifies an acyl-group to the sn-1 position of sn-glycerol 3-phosphate to form 1-acyl-sn-glycerol 3-phosphate (lysophosphatidic acid or LPA). The next three steps are localized to the endoplasmic reticulum membrane. The enzyme 1-acyl-sn-glycerol-3-phosphate acyltransferase converts LPA into phosphatidic acid (1,2-diacyl-sn-glycerol 3-phosphate) by esterifying an acyl-group to the sn-2 position of the glycerol backbone. Next, magnesium-dependent phosphatidate phosphatase catalyzes the conversion of phosphatidic acid into diacylglycerol. Last, the enzyme diacylglycerol O-acyltransferase synthesizes triacylglycerol from diacylglycerol and a fatty acyl-CoA.

Proteins
Glycerol-3-phosphate dehydrogenase [NAD(+)], cytoplasmic (GPD1, Q5EA88); Dihydroxyacetone phosphate acyltransferase (GNPAT, A4IF87); Lipin 1 (LPIN1, E1BPE8); Diacylglycerol O-acyltransferase 1 (DGAT1, Q8MK44); 1-acyl-sn-glycerol-3-phosphate acyltransferase alpha (AGPAT1, Q95JH2)

Metabolites
Coenzyme A; DG(10:0/i-19:0/0:0); Decanoyl-CoA; Dihydroxyacetone phosphate; Glycerol 3-phosphate; Hydrogen Ion; Isononadecanoyl-CoA; LPA(10:0/0:0); NAD; NADH; PA(10:0/i-19:0); Phosphate; TG(10:0/i-19:0/i-19:0); Water

Steps
1. NADH + Dihydroxyacetone phosphate + Hydrogen Ion => NAD + Glycerol 3-phosphate; enzyme: Glycerol-3-phosphate dehydrogenase [NAD(+)], cytoplasmic (GPD1)
2. Decanoyl-CoA + Glycerol 3-phosphate => Coenzyme A + LPA(10:0/0:0); enzyme: Dihydroxyacetone phosphate acyltransferase (GNPAT)
3. Transport: LPA(10:0/0:0) [Mitochondrial Outer Membrane] => LPA(10:0/0:0) [Endoplasmic Reticulum Membrane]
4. LPA(10:0/0:0) + Isononadecanoyl-CoA => Coenzyme A + PA(10:0/i-19:0); enzyme: 1-acyl-sn-glycerol-3-phosphate acyltransferase alpha (AGPAT1)
5. PA(10:0/i-19:0) + Water => DG(10:0/i-19:0/0:0) + Phosphate; enzyme: Lipin 1 (LPIN1)
6. DG(10:0/i-19:0/0:0) + Isononadecanoyl-CoA => Coenzyme A + TG(10:0/i-19:0/i-19:0); enzyme: Diacylglycerol O-acyltransferase 1 (DGAT1)

Linked pathways
Glycolysis via Dihydroxyacetone phosphate